One subsystem of Lactobacillus plantarum strain BLS41 (Tjmoutinho/Lactobacillus), a genome-scale metabolic model of Lactiplantibacillus plantarum: 10 reactions and 8 genes.
The model file names no subsystems; reactions are grouped by the subsystem or pathway that their identifiers have in BiGG, VMH, KEGG or MetaCyc, so a group may be only a fragment of its pathway.

reaction | equation | compartment | EC | gene rule | PMID
2-amino-4-hydroxy-6-(D-erythro-1,2,3-trihydroxypropyl)-7,8-dihydropteridine glycolaldehyde-lyase | Dihydroneopterin ⇌ Glycolaldehyde + 6-hydroxymethyl dihydropterin | cytosol | 4.1.2.25 | 1590_._468_._peg_._1653 | -
ATP:2-amino-4-hydroxy-6-hydroxymethyl-7,8-dihydropteridine 6'-pyrophosphotransferase | ATP + 6-hydroxymethyl dihydropterin ⇌ AMP + H+ + 2-Amino-4-hydroxy-6-hydroxymethyl-7-8-dihydropteridinediphosphate | cytosol | 2.7.6.3 | 1590_._468_._peg_._1652 | -
2-amino-4-hydroxy-6-hydroxymethyl-7,8-dihydropteridine-diphosphate:4-aminobenzoate 2-amino-4-hydroxydihydropteridine-6-methenyltransferase | ABEE + 2-Amino-4-hydroxy-6-hydroxymethyl-7-8-dihydropteridinediphosphate → PPi + H+ + Dihydropteroate | cytosol | 2.5.1.15 | 1590_._468_._peg_._1648 or 1590_._468_._peg_._587 | -
2-amino-4-hydroxy-6-hydroxymethyl-7,8-dihydropteridine:4-aminobenzoate 2-amino-4-hydroxydihydropteridine-6-methenyltransferase | ABEE + 6-hydroxymethyl dihydropterin ⇌ H2O + Dihydropteroate | cytosol | 2.5.1.15 | 1590_._468_._peg_._1648 or 1590_._468_._peg_._587 | -
7,8-dihydropteroate:L-glutamate ligase (ADP-forming) | ATP + L-Glutamate + Dihydropteroate → ADP + Phosphate + H+ + Dihydrofolate | cytosol | 6.3.2.12, 6.3.2.17 | (1590_._468_._peg_._1650 or 1590_._468_._peg_._890) and (1590_._468_._peg_._1650 or 1590_._468_._peg_._890) | -
GTP 8,9-hydrolase | H2O + GTP → Formamidopyrimidine nucleoside triphosphate | cytosol | 3.5.4.16 | 1590_._468_._peg_._1651 or 1590_._468_._peg_._1678 | -
formamidopyrimidine nucleoside triphosphate amidohydrolase | H2O + Formamidopyrimidine nucleoside triphosphate ⇌ Formate + H+ + 2,5-Diaminopyrimidine nucleoside triphosphate | cytosol | 3.5.4.16 | 1590_._468_._peg_._1651 or 1590_._468_._peg_._1678 | -
2,5-Diaminopyrimidine nucleoside triphosphate mutase | 2,5-Diaminopyrimidine nucleoside triphosphate ⇌ 2,5-Diamino-6-(5'-triphosphoryl-3',4'-trihydroxy-2'-oxopentyl)- amino-4-oxopyrimidine | cytosol | 3.5.4.16 | 1590_._468_._peg_._1651 or 1590_._468_._peg_._1678 | -
2-Amino-4-hydroxy-6-(erythro-1,2,3-trihydroxypropyl) dihydropteridine triphosphate hydrolase | 2,5-Diamino-6-(5'-triphosphoryl-3',4'-trihydroxy-2'-oxopentyl)- amino-4-oxopyrimidine → H2O + 7,8-Dihydroneopterin 3'-triphosphate | cytosol | 3.5.4.16 | 1590_._468_._peg_._1651 or 1590_._468_._peg_._1678 | -
Tetrahydrofolate:L-glutamate gamma-ligase (ADP-forming) | ATP + L-Glutamate + Tetrahydrofolate → ADP + Phosphate + H+ + THF-L-glutamate | cytosol | 6.3.2.17 | (1590_._468_._peg_._1650 or 1590_._468_._peg_._890) and (1590_._468_._peg_._1650 or 1590_._468_._peg_._890) | -

Genes: 1590_._468_._peg_._1648, 1590_._468_._peg_._587, 1590_._468_._peg_._1653, 1590_._468_._peg_._1651, 1590_._468_._peg_._1678, 1590_._468_._peg_._1652, 1590_._468_._peg_._1650, 1590_._468_._peg_._890

Subsystem: Folate biosynthesis